One subsystem of Model Exported from COBRA Toolbox (emilpaulitz/PCM), a genome-scale metabolic model of an organism or community that the file does not name: 3 reactions and 2 genes.

1. glutathione:hydrogen-peroxide oxidoreductase
   Hydrogen peroxide + 2 Glutathione -> 2 H2O, water + Glutathione disulfide  (chloroplast)
   Genes: ATBur_0_4G38950
   Note: Imported from aragem model, gpr from Uniprot

2. superoxide:superoxide oxidoreductase, EC 1.15.1.1
   2 H+, proton + 2 Superoxide -> O2, oxygen + Hydrogen peroxide  (chloroplast)
   Genes: ATBur_0_2G27310

3. superoxide:superoxide oxidoreductase (reversible), EC 1.15.1.1
   O2, oxygen + Hydrogen peroxide -> 2 H+, proton + 2 Superoxide  (chloroplast)
   Genes: ATBur_0_2G27310

Genes: ATBur_0_4G38950, ATBur_0_2G27310

Subsystem: MetaCyc:reactive oxygen species degradation